One subsystem of JX_bin_36_pep (JianfengLiu1/Biohydrogen_GEMs_iMeta), a genome-scale metabolic model of an organism or community that the file does not name: 11 reactions and 5 genes.
The model file names no subsystems; reactions are grouped by the subsystem or pathway that their identifiers have in BiGG, VMH, KEGG or MetaCyc, so a group may be only a fragment of its pathway.

1. Calcium / sodium antiporter (1:1)
   Calcium [cytosol] + Sodium [periplasm] <=> Calcium [periplasm] + Sodium [cytosol]
   Genes: JX_bin_36_GM000854
   Rhea 29255, 29256; MetaNetX MNXR96460

2. Cadmium (+2) transport in via permease (no H+)
   Cadmium [periplasm] => Cadmium [cytosol]
   Rhea 28707, 28708; MetaNetX MNXR96499

3. Dicitrate Fe(III) binding (spontaneous)
   2 Citrate + Iron (Fe3+) => Fe(III)dicitrate  (extracellular space)
   Genes: none (spontaneous)

4. Hydrogen sulfide oxidation
   Hydrogen sulfide + 2 O2 => 2 H+ + Sulfate  (cytosol)
   Genes: none (spontaneous)
   MetaNetX MNXR100493

5. Manganese Mn2 transport via ABC system periplasm, EC 3.6.3.35
   ATP [cytosol] + H2O [cytosol] + Manganese [periplasm] => ADP [cytosol] + H+ [cytosol] + Manganese [cytosol] + Phosphate [cytosol]
   Genes: JX_bin_36_GM000313 and JX_bin_36_GM001317
   Rhea 17365, 17366; MetaNetX MNXR101680

6. Ammonia reversible transport (periplasm)
   Ammonium [periplasm] <=> Ammonium [cytosol]
   Genes: none (spontaneous)
   Rhea 28747, 28748; MetaNetX MNXR101950

7. O2 transport via diffusion (periplasm)
   O2 [periplasm] <=> O2 [cytosol]
   Genes: none (spontaneous)
   MetaNetX MNXR102090

8. Cobalt (Co+2) ABC transporter (periplasm)
   ATP [cytosol] + Co2+ [cytosol] + H2O [cytosol] => ADP [cytosol] + Co2+ [periplasm] + H+ [cytosol] + Phosphate [cytosol]
   Genes: JX_bin_36_GM000778
   Rhea 32779, 32780; MetaNetX MNXR96819

9. Cobalt II transport via ABC system periplasm I
   ATP [cytosol] + Co2+ [periplasm] + H2O [cytosol] => ADP [cytosol] + Co2+ [cytosol] + H+ [cytosol] + Phosphate [cytosol]
   Genes: JX_bin_36_GM000778
   Rhea 32779, 32780; MetaNetX MNXR96862

10. Zinc (Zn+2) ABC transporter, efflux (periplasm), EC 3.6.3.5
   ATP [cytosol] + H2O [cytosol] + Zinc [cytosol] => ADP [cytosol] + H+ [cytosol] + Phosphate [cytosol] + Zinc [periplasm]
   Genes: JX_bin_36_GM000809
   Rhea 20621, 20622; MetaNetX MNXR105277

11. Zinc (Zn+2) transport via ABC system (periplasm), EC 3.6.3.5
   ATP [cytosol] + H2O [cytosol] + Zinc [periplasm] => ADP [cytosol] + H+ [cytosol] + Phosphate [cytosol] + Zinc [cytosol]
   Genes: JX_bin_36_GM000313 and JX_bin_36_GM001317
   Rhea 29795, 29796; MetaNetX MNXR105281

Genes: JX_bin_36_GM000854, JX_bin_36_GM000778, JX_bin_36_GM000313, JX_bin_36_GM001317, JX_bin_36_GM000809

Subsystem: Inorganic Ion Transport and Metabolism